1395589.3 (emmamglass/PATHGENN): Exchange and demand reactions
Organism: Leptospira interrogans serovar Linhai str. 56609
41 reactions.

Boundary reactions, extracellular, both ways: HYXN; Nicotinamide; BIOT; Na+; L-Lysine; PAN; L-Leucine; Folate; L-Isoleucine; Co2+; L-Proline; Fe2+; L-Arginine; Riboflavin; L-Tyrosine; L-Histidine; Phosphate; L-Valine; K+; Cl-; Pyridoxol; Mg; L-Glutamate; L-Methionine; Mn2+; Ca2+; L-Cysteine; L-Tryptophan; L-Alanine; L-Asparagine; L-Aspartate; L-Glutamine; Glycine; L-Phenylalanine; L-Serine; L-Threonine; D-Glucose.

Boundary reactions, cytosol, both ways: Oxalosuccinate; H2CO3; N2.

Boundary reactions, cytosol, leaves the system: Biomass.